One subsystem of SRR9219986.asm1 (Gibbons-Lab/2021_microbiome_course_data), a genome-scale metabolic model of an organism or community that the file does not name: 4 reactions and 3 genes.
The model file names no subsystems; reactions are grouped by the subsystem or pathway that their identifiers have in BiGG, VMH, KEGG or MetaCyc, so a group may be only a fragment of its pathway.

- D-Galactose 6-phosphate <=> D-Tagatose 6-phosphate in the cytosol. Galactose-6-phosphate isomerase, encoded by k141_140_32.
- CTP + D-Tagatose 6-phosphate => CDP + H+ + D-Tagatose 1,6-biphosphate in the cytosol. CT6PT, encoded by k141_77_48.
- D-Tagatose 6-phosphate + UTP => H+ + D-Tagatose 1,6-biphosphate + UDP in the cytosol. UT6PT, encoded by k141_77_48.
- Alpha-D-Galactose 1-phosphate + H+ + UTP <=> Diphosphate + UDPgalactose in the cytosol. Galactose 1 phosphate uridylyltransferase (EC 2.7.7.10, 2.7.7.64), encoded by k141_59_11.

Genes: k141_77_48, k141_140_32, k141_59_11

Subsystem: Galactose metabolism